Lactobacillus reuteri strain KLR3004 (Tjmoutinho/Lactobacillus): Drug metabolism - cytochrome P450
Organism: Limosilactobacillus reuteri
3 reactions and 3 genes.
The model file names no subsystems; reactions are grouped by the subsystem or pathway that their identifiers have in BiGG, VMH, KEGG or MetaCyc, so a group may be only a fragment of its pathway.

1. 4-hydroxy-5-phenyltetrahydro-1,3-oxazin-2-one:NAD+ oxidoreductase, EC 1.1.1.1
   NAD + 4-Hydroxy-5-phenyltetrahydro-1,3-oxazin-2-one ⇌ NADH + H+ + 5-Phenyl-1,3-oxazinane-2,4-dione  (cytosol)
   Genes: 1598_._301_._peg_._1021 or 1598_._301_._peg_._1895 or 1598_._301_._peg_._705

2. alcophosphamide:NAD+ oxidoreductase, EC 1.1.1.1
   NADH + H+ + Aldophosphamide ⇌ NAD + Alcophosphamide  (cytosol)
   Genes: 1598_._301_._peg_._1021 or 1598_._301_._peg_._1895 or 1598_._301_._peg_._705

3. 2-phenyl-1,3-propanediol monocarbamate:NAD+ oxidoreductase, EC 1.1.1.1
   NAD + 2-Phenyl-1,3-propanediol monocarbamate ⇌ NADH + H+ + 3-Carbamoyl-2-phenylpropionaldehyde  (cytosol)
   Genes: 1598_._301_._peg_._1021 or 1598_._301_._peg_._1895 or 1598_._301_._peg_._705

Genes: 1598_._301_._peg_._1021, 1598_._301_._peg_._1895, 1598_._301_._peg_._705